A KEGG organism pathway
Organism: Pseudomonas sp. MT-1 (Prokaryotes > Bacteria > other Gammaproteobacteria > Pseudomonas)
Genes are placed on KEGG's reference pathway by orthology. The organism may not use every step.

[Reactions]
* (3S)-3-Hydroxyadipyl-CoA => 3-Oxoadipyl-CoA. (3S)-3-Hydroxyadipyl-CoA + NAD+ <=> 3-Oxoadipyl-CoA + NADH + H+ (R06941, EC 1.1.1.157). Catalysed by 3-hydroxybutyryl-CoA dehydrogenase: MT1_4361.
* Phenylpyruvate <=> L-Phenylalanine. L-Phenylalanine + 2-Oxoglutarate <=> Phenylpyruvate + L-Glutamate (R00694, EC 2.6.1.1, 2.6.1.57, 2.6.1.9). Catalysed by aspartate aminotransferase: MT1_3938; histidinol-phosphate aminotransferase: MT1_1267, MT1_2695; aromatic-amino-acid transaminase: MT1_3104.
* D-Phenylalanine => Phenylpyruvate. D-Phenylalanine + H2O + Quinone <=> Phenylpyruvate + Ammonia + Hydroquinone (R01374, EC 1.4.5.1). Catalysed by D-amino-acid dehydrogenase: MT1_2156, MT1_4354.
* Phenylpyruvate => 2-Hydroxyphenylacetate. Phenylpyruvate + Oxygen <=> 2-Hydroxyphenylacetate + CO2 (R01372, EC 1.13.11.27). Catalysed by 4-hydroxyphenylpyruvate dioxygenase: MT1_2196.
* L-Phenylalanine => 2-Phenylacetamide. L-Phenylalanine + Oxygen <=> 2-Phenylacetamide + CO2 (R00698, EC 1.11.1.21). Catalysed by catalase-peroxidase: MT1_1696.
* L-Phenylalanine => L-Tyrosine. Tetrahydrobiopterin + L-Phenylalanine + Oxygen <=> Dihydrobiopterin + L-Tyrosine + H2O (R01795, EC 1.14.16.1). Catalysed by phenylalanine-4-hydroxylase: MT1_3936.

Name of this pathway: Phenylalanine metabolism - Pseudomonas sp. MT-1
KEGG pathway psmt00360
Class: Metabolism > Amino acid metabolism
